Aliivibrio_sp_A17_bc61_testmultiplegenomes (TheMEMOLab/SalmonMicrobialGenomeAtlas_SMGA): ROS detoxification
Organism: an organism or community that the file does not name
3 reactions and 3 genes.

1. Superoxide Dismutase (SPODM), EC 1.15.1.1
   2 H+ + 2 superoxide → Hydrogen peroxide + O2  (cytosol)
   Genes: Aliivibrio_sp._A17_bc61__testmultiplegenomes.RAST.CDS.595

2. hydrogen peroxide reductase (thioredoxin) (THIORDXi), EC 1.11.1.15, 1.11.1.16
   Hydrogen peroxide + Reduced thioredoxin → 2 H2O + Oxidized thioredoxin  (cytosol)
   Genes: Aliivibrio_sp._A17_bc61__testmultiplegenomes.RAST.CDS.1695

3. Hydrogen-Peroxide:Hydrogen-Peroxide Oxidoreductase Ec:1.11.1.6 (r0010)
   2 Hydrogen peroxide → 2 H2O + O2  (cytosol)
   Genes: Aliivibrio_sp._A17_bc61__testmultiplegenomes.RAST.CDS.2814